aerobic respiration III (alternative oxidase pathway) in an organism or community that the file does not name
Subsystem of VYCS01-draft (chinnyy/Gapseq_sponge_MAGs), a genome-scale metabolic model of an organism or community that the file does not name. It holds 17 reactions and 11 genes.

- H+ + NADH + Menaquinone 7 -> NAD + mql7 in the cytosol. quinone reductase (EC 7.1.1.2, 1.6.5.3), encoded by (contig_1_259675_258152 or contig_1_261732_260194 or contig_1_258116_257055 or contig_1_257119_256634) and contig_1_262530_262021 and contig_1_265956_265459 and contig_1_265435_264320 and contig_1_264317_263439 and contig_1_662037_662837.
- H+ + NADH + Q -> NAD + QH2 in the cytosol. NADH:ubiquinone oxidoreductase (EC 7.1.1.2, 1.6.5.3), encoded by (contig_1_259675_258152 or contig_1_261732_260194 or contig_1_258116_257055 or contig_1_265459_264320 or contig_1_257119_256634) and contig_1_262530_262021 and contig_1_265956_265459 and contig_1_264317_263439 and contig_1_662037_662837.
- 5 H+ [cytosol] + NADH [cytosol] + Ubiquinone-8 [cytosol] <-> NAD [cytosol] + 4 H+ [extracellular space] + Ubiquinol-8 [cytosol]. NADH dehydrogenase (ubiquinone-8 & 3 protons) (periplasm) (EC 7.1.1.2, 1.6.5.3), encoded by (contig_1_259675_258152 or contig_1_261732_260194 or contig_1_258116_257055 or contig_1_257119_256634) and contig_1_262530_262021 and contig_1_265956_265459 and contig_1_265435_264320 and contig_1_264317_263439 and contig_1_662037_662837.
- H+ + NADH + Ubiquinone-8 -> NAD + Ubiquinol-8 in the cytosol. dihydronicotinamide adenine dinucleotide-coenzyme Q reductase (EC 7.1.1.2, 1.6.5.3), encoded by (contig_1_259675_258152 or contig_1_261732_260194 or contig_1_258116_257055 or contig_1_257119_256634) and contig_1_262530_262021 and contig_1_265956_265459 and contig_1_265435_264320 and contig_1_264317_263439 and contig_1_662037_662837.
- H+ + NADH + Ubiquinone-6 -> NAD + Ubiquinol-6 in the cytosol. Complex I dehydrogenase (EC 7.1.1.2, 1.6.5.3), encoded by (contig_1_259675_258152 or contig_1_261732_260194 or contig_1_258116_257055 or contig_1_257119_256634) and contig_1_262530_262021 and contig_1_265956_265459 and contig_1_265435_264320 and contig_1_264317_263439 and contig_1_662037_662837.
- Fumarate [cytosol] + mql7 [extracellular space] <-> Succinate [cytosol] + Menaquinone 7 [extracellular space]. succinate dehydrogenase (menaquinol 7:0 proton) (EC 1.3.5.4), encoded by contig_1_326213_324888.
- Fumarate [cytosol] + methymenaquinol 7 [extracellular space] -> Succinate [cytosol] + methylmenaquinone 7 [extracellular space]. succinate dehydrogenase (methylmenaquinol 7: 0proton) (EC 1.3.5.4), encoded by contig_1_326213_324888.
- 5 H+ [cytosol] + NADH [cytosol] + Menaquinone 7 [cytosol] -> NAD [cytosol] + 4 H+ [extracellular space] + mql7 [cytosol]. NADH dehydrogenase (menaquinone-7 & 4 protons) (EC 7.1.1.2, 1.6.5.3), encoded by (contig_1_259675_258152 or contig_1_261732_260194 or contig_1_258116_257055 or contig_1_257119_256634) and contig_1_262530_262021 and contig_1_265956_265459 and contig_1_265435_264320 and contig_1_264317_263439 and contig_1_662037_662837.
- 5 H+ [cytosol] + NADH [cytosol] + methylmenaquinone 7 [cytosol] <-> NAD [cytosol] + 4 H+ [extracellular space] + methymenaquinol 7 [cytosol]. NADH dehydrogenase (methylmenaquinone-7 & 4 protons) (EC 7.1.1.2, 1.6.5.3), encoded by (contig_1_259675_258152 or contig_1_261732_260194 or contig_1_258116_257055 or contig_1_257119_256634) and contig_1_262530_262021 and contig_1_265956_265459 and contig_1_265435_264320 and contig_1_264317_263439 and contig_1_662037_662837.
- Fumarate + Menaquinol 8 -> Succinate + Menaquinone 8 in the cytosol. fumarate reductase (EC 1.3.5.4), encoded by contig_1_326213_324888.
- H+ + NADH + Menaquinone 8 -> NAD + Menaquinol 8 in the cytosol. NADH dehydrogenase (menaquinone-8 & 0 protons) (EC 7.1.1.2, 1.6.5.3), encoded by (contig_1_259675_258152 or contig_1_261732_260194 or contig_1_258116_257055 or contig_1_257119_256634) and contig_1_262530_262021 and contig_1_265956_265459 and contig_1_265435_264320 and contig_1_264317_263439 and contig_1_662037_662837.
- NAD [cytosol] + 3 H+ [extracellular space] + Menaquinol 8 [cytosol] -> 4 H+ [cytosol] + NADH [cytosol] + Menaquinone 8 [cytosol]. NADH dehydrogenase (menaquinone-8 & 3 protons) (periplasm) (EC 7.1.1.2, 1.6.5.3), encoded by (contig_1_259675_258152 or contig_1_261732_260194 or contig_1_258116_257055 or contig_1_257119_256634) and contig_1_262530_262021 and contig_1_265956_265459 and contig_1_265435_264320 and contig_1_264317_263439 and contig_1_662037_662837.
- 3 H+ [cytosol] + NADH [cytosol] + Menaquinone 8 [cytosol] -> NAD [cytosol] + 2 H+ [extracellular space] + Menaquinol 8 [cytosol]. NADH dehydrogenase (menaquinone-8 & 2 protons) (EC 7.1.1.2, 1.6.5.3), encoded by (contig_1_259675_258152 or contig_1_261732_260194 or contig_1_258116_257055 or contig_1_257119_256634) and contig_1_262530_262021 and contig_1_265956_265459 and contig_1_265435_264320 and contig_1_264317_263439 and contig_1_662037_662837.
- Fumarate + 2-Demethylmenaquinol 8 -> Succinate + 2-Demethylmenaquinone 8 in the cytosol. fumarate reductase (EC 1.3.5.4), encoded by contig_1_326213_324888.
- H+ + NADH + 2-Demethylmenaquinone 8 -> NAD + 2-Demethylmenaquinol 8 in the cytosol. quinone reductase (EC 7.1.1.2, 1.6.5.3), encoded by (contig_1_259675_258152 or contig_1_261732_260194 or contig_1_258116_257055 or contig_1_257119_256634) and contig_1_262530_262021 and contig_1_265956_265459 and contig_1_265435_264320 and contig_1_264317_263439 and contig_1_662037_662837.
- NAD [cytosol] + 3 H+ [extracellular space] + 2-Demethylmenaquinol 8 [cytosol] -> 4 H+ [cytosol] + NADH [cytosol] + 2-Demethylmenaquinone 8 [cytosol]. NADH dehydrogenase (demethylmenaquinone-8 & 3 protons) (periplasm) (EC 7.1.1.2, 1.6.5.3), encoded by (contig_1_259675_258152 or contig_1_261732_260194 or contig_1_258116_257055 or contig_1_257119_256634) and contig_1_262530_262021 and contig_1_265956_265459 and contig_1_265435_264320 and contig_1_264317_263439 and contig_1_662037_662837.
- 3.8 H+ [cytosol] + NADH [cytosol] + 2-Demethylmenaquinone 8 [cytosol] -> NAD [cytosol] + 2.8 H+ [extracellular space] + 2-Demethylmenaquinol 8 [cytosol]. NADH dehydrogenase (demethylmenaquinone-8 & 2.8 protons) (EC 7.1.1.2, 1.6.5.3), encoded by (contig_1_259675_258152 or contig_1_261732_260194 or contig_1_258116_257055 or contig_1_257119_256634) and contig_1_262530_262021 and contig_1_265956_265459 and contig_1_265435_264320 and contig_1_264317_263439 and contig_1_662037_662837.

Genes: contig_1_259675_258152, contig_1_261732_260194, contig_1_258116_257055, contig_1_257119_256634, contig_1_262530_262021, contig_1_265956_265459, contig_1_265435_264320, contig_1_264317_263439, contig_1_662037_662837, contig_1_265459_264320, contig_1_326213_324888